Methane metabolism in Saccharothrix espanaensis DSM 44229
Subsystem of KBase model GCF_000328705.1, a genome-scale metabolic model of Saccharothrix espanaensis DSM 44229. It holds 3 reactions and 3 genes.
The model file names no subsystems; reactions are grouped by the subsystem or pathway that their identifiers have in BiGG, VMH, KEGG or MetaCyc, so a group may be only a fragment of its pathway.

1. ATP:D-fructose-6-phosphate 1-phosphotransferase, EC 2.7.1.11
   ATP + D-fructose-6-phosphate <-> ADP + H+ + D-fructose-1,6-bisphosphate  (cytosol)
   Genes: BN6_RS08085
   KEGG R00756

2. D-Fructose-1,6-bisphosphate 1-phosphohydrolase, EC 3.1.3.11
   H2O + D-fructose-1,6-bisphosphate -> Phosphate + D-fructose-6-phosphate  (cytosol)
   Genes: BN6_RS03990
   KEGG R00762

3. D-fructose-1,6-bisphosphate D-glyceraldehyde-3-phosphate-lyase (glycerone-phosphate-forming), EC 4.1.2.13
   D-fructose-1,6-bisphosphate <-> Glycerone-phosphate + Glyceraldehyde3-phosphate  (cytosol)
   Genes: BN6_RS40225
   KEGG R01068